ROS detoxification in Salmonella enterica subsp enterica serovar Paratyphi A str JX05 19
Subsystem of AGORA2 Salmonella enterica subsp enterica serovar Paratyphi A str JX05 19, a genome-scale metabolic model of Salmonella enterica subsp enterica serovar Paratyphi A str JX05 19, version 2.01. It holds 3 reactions and 6 genes.

- 2 proton + 2 superoxide -> Hydrogen peroxide + O2 in the cytosol. Superoxide Dismutase (EC 1.15.1.1), encoded by JXSPA_RS24430 or JXSPA_RS13235 or JXSPA_RS13190.
- Hydrogen peroxide + Reduced thioredoxin -> 2 Water + Oxidized thioredoxin in the cytosol. hydrogen peroxide reductase (thioredoxin) (EC 1.11.1.7), encoded by JXSPA_RS23805.
- 2 Hydrogen peroxide -> 2 Water + O2 in the cytosol. Hydrogen-Peroxide:Hydrogen-Peroxide Oxidoreductase Ec:1.11.1.6, encoded by JXSPA_RS13700 or JXSPA_RS24855.

Genes: JXSPA_RS24430, JXSPA_RS13235, JXSPA_RS13190, JXSPA_RS23805, JXSPA_RS13700, JXSPA_RS24855